Organism: Homo sapiens
Category: Metabolic

Description
A triglyceride (TG, triacylglycerol, TAG, or triacylglyceride) is an ester derived from glycerol and three fatty acids. Triglycerides are the main constituents of body fat in humans and other animals, as well as vegetable fat. They are also present in the blood to enable the bidirectional transference of adipose fat and blood glucose from the liver, and are a major component of human skin oils. (Wikipedia) De novo biosynthesis of triglycerides is also known as the phosphatidic acid pathway, and it is mainly associated with the liver and adipose tissue. All membrane-localized enzymes are coloured dark green in the image. First, dihydroxyacetone phosphate (or glycerone phosphate) from glycolysis is used by the cytosolic enzyme glycerol-3-phosphate dehydrogenase [NAD(+)] to synthesize sn-glycerol 3-phosphate. Second, the mitochondrial outer membrane enzyme glycerol-3-phosphate acyltransferase esterifies an acyl-group to the sn-1 position of sn-glycerol 3-phosphate to form 1-acyl-sn-glycerol 3-phosphate (lysophosphatidic acid or LPA). The next three steps are localized to the endoplasmic reticulum membrane. The enzyme 1-acyl-sn-glycerol-3-phosphate acyltransferase converts LPA into phosphatidic acid (1,2-diacyl-sn-glycerol 3-phosphate) by esterifying an acyl-group to the sn-2 position of the glycerol backbone. Next, magnesium-dependent phosphatidate phosphatase catalyzes the conversion of phosphatidic acid into diacylglycerol. Last, the enzyme diacylglycerol O-acyltransferase synthesizes triacylglycerol from diacylglycerol and a fatty acyl-CoA.

Reactions and transport
1. NADH + Dihydroxyacetone phosphate + Hydrogen Ion => NAD + Glycerol 3-phosphate; enzyme: Glycerol-3-phosphate dehydrogenase [NAD(+)], cytoplasmic (GPD1)
2. Eicosatetraenoyl-CoA + Glycerol 3-phosphate => Coenzyme A + LPA(20:4(8Z,11Z,14Z,17Z)/0:0); enzyme: Glycerol-3-phosphate acyltransferase 1, mitochondrial (GPAM)
3. LPA(20:4(8Z,11Z,14Z,17Z)/0:0) + gamma-Linolenoyl-CoA => Coenzyme A + PA(20:4(8Z,11Z,14Z,17Z)/18:3(6Z,9Z,12Z)); enzyme: 1-acyl-sn-glycerol-3-phosphate acyltransferase alpha (AGPAT1)
4. Water + PA(20:4(8Z,11Z,14Z,17Z)/18:3(6Z,9Z,12Z)) => DG(20:4(8Z,11Z,14Z,17Z)/18:3(6Z,9Z,12Z)/0:0) + Phosphate; enzyme: Phosphatidate phosphatase LPIN1 (LPIN1)
5. Clupanodonoyl-CoA + DG(20:4(8Z,11Z,14Z,17Z)/18:3(6Z,9Z,12Z)/0:0) => Coenzyme A + TG(20:4(8Z,11Z,14Z,17Z)/18:3(6Z,9Z,12Z)/22:5(7Z,10Z,13Z,16Z,19Z)); enzyme: Diacylglycerol O-acyltransferase 1 (DGAT1)

Linked pathways
Glycolysis via Dihydroxyacetone phosphate

Proteins
Glycerol-3-phosphate acyltransferase 1, mitochondrial (GPAM, Q9HCL2); Glycerol-3-phosphate dehydrogenase [NAD(+)], cytoplasmic (GPD1, P21695); 1-acyl-sn-glycerol-3-phosphate acyltransferase alpha (AGPAT1, Q99943); Diacylglycerol O-acyltransferase 1 (DGAT1, O75907); Phosphatidate phosphatase LPIN1 (LPIN1, Q14693)

Metabolites
Clupanodonoyl-CoA; Coenzyme A; DG(20:4(8Z,11Z,14Z,17Z)/18:3(6Z,9Z,12Z)/0:0); Dihydroxyacetone phosphate; Eicosatetraenoyl-CoA; Glycerol 3-phosphate; Hydrogen Ion; LPA(20:4(8Z,11Z,14Z,17Z)/0:0); NAD; NADH; PA(20:4(8Z,11Z,14Z,17Z)/18:3(6Z,9Z,12Z)); Phosphate; TG(20:4(8Z,11Z,14Z,17Z)/18:3(6Z,9Z,12Z)/22:5(7Z,10Z,13Z,16Z,19Z)); Water; gamma-Linolenoyl-CoA

References
PMID 18238778, PMID 21873652, PMID 16214399, PMID 8944226, PMID 24549054, PMID 7772607, PMID 14702039, PMID 17974005

Pathway: De Novo Triacylglycerol Biosynthesis TG(20:4(8Z,11Z,14Z,17Z)/18:3(6Z,9Z,12Z)/22:5(7Z,10Z,13Z,16Z,19Z)) (SMP0025969, PW026844)